A KEGG organism pathway
Organism: Moritella sp. 24 (Prokaryotes > Bacteria > other Gammaproteobacteria > Alteromonadales)
The steps and any description are KEGG's general ones. This genome's genes are matched to them by orthology.
Only part of this genome's gene assignments is listed here.

## Reactions
* Selenate => Adenylyl selenate. ATP + Selenate <=> Diphosphate + Adenylyl selenate (R04929, EC 2.7.7.4). Catalysed by sulfate adenylyltransferase subunit 2: cysD (HWV00_03360).
* L-Selenocystathionine => Selenohomocysteine. L-Selenocystathionine + H2O <=> Selenohomocysteine + Ammonia + Pyruvate (R04941, EC 4.4.1.13). Catalysed by cysteine-S-conjugate beta-lyase: metC (HWV00_16705).

This pathway is Selenocompound metabolism - Moritella sp. 24.
KEGG pathway mori00450
Class: Metabolism > Metabolism of other amino acids
